One subsystem of P2_F2 (Mvgnu/glyclact), a genome-scale metabolic model of an organism or community that the file does not name: 6 reactions and 7 genes.
The model file names no subsystems; reactions are grouped by the subsystem or pathway that their identifiers have in BiGG, VMH, KEGG or MetaCyc, so a group may be only a fragment of its pathway.

1. Glutaminase, EC 1.4.1.13, 1.4.7.1, 3.5.1.2, 3.5.1.38, 4.3.3.6, 6.3.4.2, 6.3.5.2, 6.3.5.4, 6.3.5.5
   L-Glutamine + H2O -> L-Glutamate + Ammonium  (periplasm)
   Genes: GBIGEBHN_03592

2. Glutamine synthetase, EC 6.3.1.2
   ATP + L-Glutamate + Ammonium -> ADP + L-Glutamine + H+ + Phosphate  (cytosol)
   Genes: GBIGEBHN_01398 or GBIGEBHN_03930

3. Glutaminase, EC 1.4.1.13, 1.4.7.1, 3.5.1.2, 3.5.1.38, 4.3.3.6, 6.3.4.2, 6.3.5.2, 6.3.5.4, 6.3.5.5
   L-Glutamine + H2O -> L-Glutamate + Ammonium  (cytosol)
   Genes: GBIGEBHN_02485

4. Glutamate dehydrogenase  NAD, EC 1.4.1.2, 1.4.1.3, 1.4.1.4
   L-Glutamate + H2O + NAD+ <-> 2-Oxoglutarate + H+ + NADH + Ammonium  (cytosol)
   Genes: GBIGEBHN_02800

5. Glutamate dehydrogenase (NADP), EC 1.4.1.13, 1.4.1.3, 1.4.1.4
   L-Glutamate + H2O + NADP+ <-> 2-Oxoglutarate + H+ + NADPH + Ammonium  (cytosol)
   Genes: GBIGEBHN_02800 or (GBIGEBHN_03183 and GBIGEBHN_03184)

6. Glutamate synthase (NADPH), EC 1.4.1.13
   2-Oxoglutarate + L-Glutamine + H+ + NADPH -> 2 L-Glutamate + NADP+  (cytosol)
   Genes: GBIGEBHN_03184 or (GBIGEBHN_03183 and GBIGEBHN_03184)

Subsystem: Glutamate metabolism